# De Novo Triacylglycerol Biosynthesis TG(18:1(11Z)/18:0/22:5(7Z,10Z,13Z,16Z,19Z)) (SMP0021724, PW022599)

Organism: Homo sapiens
Category: Metabolite Pathway / Metabolic

## Summary
A triglyceride (TG, triacylglycerol, TAG, or triacylglyceride) is an ester derived from glycerol and three fatty acids. Triglycerides are the main constituents of body fat in humans and other animals, as well as vegetable fat. They are also present in the blood to enable the bidirectional transference of adipose fat and blood glucose from the liver, and are a major component of human skin oils. (Wikipedia) De novo biosynthesis of triglycerides is also known as the phosphatidic acid pathway, and it is mainly associated with the liver and adipose tissue. All membrane-localized enzymes are coloured dark green in the image. First, dihydroxyacetone phosphate (or glycerone phosphate) from glycolysis is used by the cytosolic enzyme glycerol-3-phosphate dehydrogenase [NAD(+)] to synthesize sn-glycerol 3-phosphate. Second, the mitochondrial outer membrane enzyme glycerol-3-phosphate acyltransferase esterifies an acyl-group to the sn-1 position of sn-glycerol 3-phosphate to form 1-acyl-sn-glycerol 3-phosphate (lysophosphatidic acid or LPA). The next three steps are localized to the endoplasmic reticulum membrane. The enzyme 1-acyl-sn-glycerol-3-phosphate acyltransferase converts LPA into phosphatidic acid (1,2-diacyl-sn-glycerol 3-phosphate) by esterifying an acyl-group to the sn-2 position of the glycerol backbone. Next, magnesium-dependent phosphatidate phosphatase catalyzes the conversion of phosphatidic acid into diacylglycerol. Last, the enzyme diacylglycerol O-acyltransferase synthesizes triacylglycerol from diacylglycerol and a fatty acyl-CoA.

## Proteins
Glycerol-3-phosphate acyltransferase 1, mitochondrial (GPAM, Q9HCL2); Glycerol-3-phosphate dehydrogenase [NAD(+)], cytoplasmic (GPD1, P21695); 1-acyl-sn-glycerol-3-phosphate acyltransferase alpha (AGPAT1, Q99943); Diacylglycerol O-acyltransferase 1 (DGAT1, O75907); Phosphatidate phosphatase LPIN1 (LPIN1, Q14693)

## Metabolites
Clupanodonoyl-CoA; Coenzyme A; DG(18:1(11Z)/18:0/0:0); Dihydroxyacetone phosphate; Glycerol 3-phosphate; Hydrogen Ion; LPA(18:1(11Z)/0:0); NAD; NADH; PA(18:1(11Z)/18:0); Phosphate; Stearoyl-CoA; TG(18:1(11Z)/18:0/22:5(7Z,10Z,13Z,16Z,19Z)); Water; cis-Vaccenoyl-CoA

## Reactions and transport
1. NADH + Dihydroxyacetone phosphate + Hydrogen Ion => NAD + Glycerol 3-phosphate; catalysed by Glycerol-3-phosphate dehydrogenase [NAD(+)], cytoplasmic (GPD1)
2. Glycerol 3-phosphate + cis-Vaccenoyl-CoA => Coenzyme A + LPA(18:1(11Z)/0:0); catalysed by Glycerol-3-phosphate acyltransferase 1, mitochondrial (GPAM)
3. Stearoyl-CoA + LPA(18:1(11Z)/0:0) => Coenzyme A + PA(18:1(11Z)/18:0); catalysed by 1-acyl-sn-glycerol-3-phosphate acyltransferase alpha (AGPAT1)
4. Water + PA(18:1(11Z)/18:0) => DG(18:1(11Z)/18:0/0:0) + Phosphate; catalysed by Phosphatidate phosphatase LPIN1 (LPIN1)
5. Clupanodonoyl-CoA + DG(18:1(11Z)/18:0/0:0) => Coenzyme A + TG(18:1(11Z)/18:0/22:5(7Z,10Z,13Z,16Z,19Z)); catalysed by Diacylglycerol O-acyltransferase 1 (DGAT1)

## Linked pathways
Glycolysis via Dihydroxyacetone phosphate

## References
PMID 18238778, PMID 21873652, PMID 16214399, PMID 8944226, PMID 24549054, PMID 7772607, PMID 14702039, PMID 17974005